One subsystem of Lactobacillus saerimneri 30a (Tjmoutinho/Lactobacillus), a genome-scale metabolic model of Ligilactobacillus saerimneri 30a: 89 reactions and 41 genes.
The model file names no subsystems; reactions are grouped by the subsystem or pathway that their identifiers have in BiGG, VMH, KEGG or MetaCyc, so a group may be only a fragment of its pathway.

1. L-methionine R-oxide transport via ABC system
   H2O [cytosol] + ATP [cytosol] + L-methionine R-oxide [extracellular] -> ADP [cytosol] + Phosphate [cytosol] + H+ [cytosol] + L-methionine R-oxide [cytosol]
   Genes: 1227363_._6_._peg_._134 and 1227363_._6_._peg_._136

2. Lead (Pb+2) ABC transporter
   H2O [cytosol] + ATP [cytosol] + Pb [cytosol] -> ADP [cytosol] + Phosphate [cytosol] + H+ [cytosol] + Pb [extracellular]
   Genes: 1227363_._6_._peg_._34 or 1227363_._6_._peg_._781 or 1227363_._6_._peg_._977

3. glycine transport in/out via proton symport, EC 2.A.3.1.-
   Glycine [extracellular] + H+ [extracellular] <-> Glycine [cytosol] + H+ [cytosol]
   Genes: 1227363_._6_._peg_._1434 or 1227363_._6_._peg_._610

4. oligopeptide-transporting ATPase, EC 3.6.3.23, 3.A.1.5.-
   H2O [cytosol] + ATP [cytosol] + L-alanylglycine [extracellular] -> ADP [cytosol] + Phosphate [cytosol] + H+ [cytosol] + L-alanylglycine [cytosol]
   Genes: 1227363_._6_._peg_._120 or 1227363_._6_._peg_._122 or 1227363_._6_._peg_._121 or (1227363_._6_._peg_._124 or 1227363_._6_._peg_._268 or 1227363_._6_._peg_._501)

5. Dipeptide transport via ABC system (ala-thr), EC 3.A.1.5.-
   H2O [cytosol] + ATP [cytosol] + ala-L-Thr-L [extracellular] -> ADP [cytosol] + Phosphate [cytosol] + H+ [cytosol] + ala-L-Thr-L [cytosol]
   Genes: 1227363_._6_._peg_._120 or 1227363_._6_._peg_._122 or 1227363_._6_._peg_._121 or (1227363_._6_._peg_._124 or 1227363_._6_._peg_._268 or 1227363_._6_._peg_._501)

6. Transport of putrescine, extracellular
   H+ [extracellular] + Putrescine [extracellular] -> H+ [cytosol] + Putrescine [cytosol]
   Genes: 1227363_._6_._peg_._1038

7. putrescine/ornithine antiporter
   Ornithine [cytosol] + Putrescine [extracellular] <-> Ornithine [extracellular] + Putrescine [cytosol]
   Genes: 1227363_._6_._peg_._1038

8. arginine/ornithine antiporter
   L-Arginine [extracellular] + Ornithine [cytosol] <-> L-Arginine [cytosol] + Ornithine [extracellular]
   Genes: 1227363_._6_._peg_._404

9. Dipeptide transport via ABC system (ala-glu), EC 3.A.1.5.-
   H2O [cytosol] + ATP [cytosol] + ala-L-glu-L [extracellular] -> ADP [cytosol] + Phosphate [cytosol] + H+ [cytosol] + ala-L-glu-L [cytosol]
   Genes: 1227363_._6_._peg_._120 or 1227363_._6_._peg_._122 or 1227363_._6_._peg_._121 or (1227363_._6_._peg_._124 or 1227363_._6_._peg_._268 or 1227363_._6_._peg_._501)

10. salicin transport via PEP:Pyr PTS
   Phosphoenolpyruvate [cytosol] + Salicin [extracellular] <-> Pyruvate [cytosol] + Salicin-6P [cytosol]
   Genes: 1227363_._6_._peg_._1048

11. D-glucosamine transport via PEP:Pyr PTS
   Phosphoenolpyruvate [cytosol] + GLUM [extracellular] <-> Pyruvate [cytosol] + D-Glucosamine phosphate [cytosol]
   Genes: 1227363_._6_._peg_._1048

12. D-fructose transport via PEP:Pyr PTS
   Phosphoenolpyruvate [cytosol] + D-Fructose [extracellular] <-> Pyruvate [cytosol] + D-fructose-1-phosphate [cytosol]
   Genes: (1227363_._6_._peg_._159 or 1227363_._6_._peg_._202 or 1227363_._6_._peg_._205) and 1227363_._6_._peg_._1048 and 1227363_._6_._peg_._159 and 1227363_._6_._peg_._159

13. mannitol transport via PEP:Pyr PTS
   Phosphoenolpyruvate [cytosol] + D-Mannitol [extracellular] <-> Pyruvate [cytosol] + D-mannitol-1-phosphate [cytosol]
   Genes: 1227363_._6_._peg_._1048

14. maltose transport via PEP:Pyr PTS
   Phosphoenolpyruvate [cytosol] + Maltose [extracellular] <-> Pyruvate [cytosol] + maltose-6-phosphate [cytosol]
   Genes: 1227363_._6_._peg_._1048

15. sucrose transport via PEP:Pyr PTS
   Phosphoenolpyruvate [cytosol] + Sucrose [extracellular] <-> Pyruvate [cytosol] + 6-Phosphosucrose [cytosol]
   Genes: 1227363_._6_._peg_._1048 and 1227363_._6_._peg_._563 and 1227363_._6_._peg_._563

16. Galactitol transport via PEP:Pyr PTS
   Phosphoenolpyruvate [cytosol] + Dulcose [extracellular] <-> Pyruvate [cytosol] + Galactitol 1-phosphate [cytosol]
   Genes: 1227363_._6_._peg_._1048

17. N-Acetyl-D-glucosamine transport via PEP:Pyr PTS
   Phosphoenolpyruvate [cytosol] + N-Acetyl-D-glucosamine [extracellular] <-> Pyruvate [cytosol] + N-Acetyl-D-glucosamine 6-phosphate [cytosol]
   Genes: 1227363_._6_._peg_._1048

18. arbutin transport via PEP:Pyr PTS
   Phosphoenolpyruvate [cytosol] + Ursin [extracellular] <-> Pyruvate [cytosol] + Arbutin-6P [cytosol]
   Genes: 1227363_._6_._peg_._1048

19. D-sorbitol transport via PEP:Pyr PTS
   Phosphoenolpyruvate [cytosol] + Sorbitol [extracellular] <-> Pyruvate [cytosol] + Sorbitol 6-phosphate [cytosol]
   Genes: 1227363_._6_._peg_._1048

20. D-mannose transport via PEP:Pyr PTS
   Phosphoenolpyruvate [cytosol] + D-Mannose [extracellular] <-> Pyruvate [cytosol] + D-mannose-6-phosphate [cytosol]
   Genes: 1227363_._6_._peg_._974 or (1227363_._6_._peg_._1048 and 1227363_._6_._peg_._975 and 1227363_._6_._peg_._976 and 1227363_._6_._peg_._976)

21. D-glucose transport via PEP:Pyr PTS
   D-Glucose [extracellular] + Phosphoenolpyruvate [cytosol] <-> Pyruvate [cytosol] + D-glucose-6-phosphate [cytosol]
   Genes: 1227363_._6_._peg_._1048

22. trehalose transport via PEP:Pyr PTS
   Phosphoenolpyruvate [cytosol] + TRHL [extracellular] <-> Pyruvate [cytosol] + Trehalose 6-phosphate [cytosol]
   Genes: 1227363_._6_._peg_._1048 and 1227363_._6_._peg_._524 and 1227363_._6_._peg_._524

23. cellobiose transport via PEP:Pyr PTS
   Phosphoenolpyruvate [cytosol] + CELB [extracellular] <-> Pyruvate [cytosol] + cellobiose 6-phoshate [cytosol]
   Genes: 1227363_._6_._peg_._1000

24. Cadmium-translocating P-type ATPase, EC 3.6.3.3, 3.6.3.46, 3.A.3.-.-
   H2O [cytosol] + ATP [cytosol] + Cd2+ [cytosol] -> ADP [cytosol] + Phosphate [cytosol] + H+ [cytosol] + Cd2+ [extracellular]
   Genes: 1227363_._6_._peg_._34 or 1227363_._6_._peg_._781 or 1227363_._6_._peg_._977

25. H2Ot5
   H2O [cytosol] -> H2O [extracellular]

26. oligopeptide-transporting ATPase, EC 3.6.3.23, 3.A.1.5.-
   H2O [cytosol] + ATP [cytosol] + Cys-Gly [extracellular] -> ADP [cytosol] + Phosphate [cytosol] + H+ [cytosol] + Cys-Gly [cytosol]
   Genes: 1227363_._6_._peg_._120 or 1227363_._6_._peg_._122 or 1227363_._6_._peg_._121 or (1227363_._6_._peg_._124 or 1227363_._6_._peg_._268 or 1227363_._6_._peg_._501)

27. oligopeptide-transporting ATPase, EC 3.6.3.23, 3.A.1.5.-
   H2O [cytosol] + ATP [cytosol] + Gly-Met [extracellular] -> ADP [cytosol] + Phosphate [cytosol] + H+ [cytosol] + Gly-Met [cytosol]
   Genes: 1227363_._6_._peg_._120 or 1227363_._6_._peg_._122 or 1227363_._6_._peg_._121 or (1227363_._6_._peg_._124 or 1227363_._6_._peg_._268 or 1227363_._6_._peg_._501)

28. phosphate-transporting ATPase, EC 3.6.3.27, 3.A.1.7.-, 7.3.2.1
   H2O [cytosol] + ATP [cytosol] + Phosphate [extracellular] <-> ADP [cytosol] + 2 Phosphate [cytosol] + H+ [cytosol]
   Genes: (1227363_._6_._peg_._1113 or 1227363_._6_._peg_._1114) and 1227363_._6_._peg_._1110 and 1227363_._6_._peg_._1111 and 1227363_._6_._peg_._1112

29. nonpolar-amino-acid-transporting ATPase, EC 3.6.3.22
   H2O [cytosol] + ATP [cytosol] + L-Methionine [extracellular] -> ADP [cytosol] + Phosphate [cytosol] + L-Methionine [cytosol] + H+ [cytosol]
   Genes: 1227363_._6_._peg_._134 and 1227363_._6_._peg_._136

30. zinc transport via ABC system, EC 3.A.1.15.-, 7.2.2.s
   H2O [cytosol] + ATP [cytosol] + Zn2+ [extracellular] -> ADP [cytosol] + Phosphate [cytosol] + Zn2+ [cytosol] + H+ [cytosol]
   Genes: 1227363_._6_._peg_._1026

31. oligopeptide-transporting ATPase, EC 3.6.3.23, 3.A.1.5.-
   H2O [cytosol] + ATP [cytosol] + ala-L-asp-L [extracellular] -> ADP [cytosol] + Phosphate [cytosol] + H+ [cytosol] + ala-L-asp-L [cytosol]
   Genes: 1227363_._6_._peg_._120 or 1227363_._6_._peg_._122 or 1227363_._6_._peg_._121 or (1227363_._6_._peg_._124 or 1227363_._6_._peg_._268 or 1227363_._6_._peg_._501)

32. Gly-Phe ABC transporters, EC 3.A.1.5.-
   H2O [cytosol] + ATP [cytosol] + Gly-Phe [extracellular] -> ADP [cytosol] + Phosphate [cytosol] + H+ [cytosol] + Gly-Phe [cytosol]
   Genes: 1227363_._6_._peg_._120 or 1227363_._6_._peg_._122 or 1227363_._6_._peg_._121 or (1227363_._6_._peg_._124 or 1227363_._6_._peg_._268 or 1227363_._6_._peg_._501)

33. D-serine transport via proton symport, EC 2.A.3.1.-
   H+ [extracellular] + D-Serine [extracellular] <-> H+ [cytosol] + D-Serine [cytosol]
   Genes: 1227363_._6_._peg_._1434 or 1227363_._6_._peg_._610

34. SERt2, EC 2.A.42.-.-
   L-Serine [extracellular] + H+ [extracellular] <-> L-Serine [cytosol] + H+ [cytosol]
   Genes: 1227363_._6_._peg_._1434 or 1227363_._6_._peg_._610

35. D-methionine transport via ABC system, EC 7.4.2.j
   H2O [cytosol] + ATP [cytosol] + D-Methionine [extracellular] -> ADP [cytosol] + Phosphate [cytosol] + H+ [cytosol] + D-Methionine [cytosol]
   Genes: 1227363_._6_._peg_._134 and 1227363_._6_._peg_._136

36. Gly-Cys ABC transporters, EC 3.A.1.5.-
   H2O [cytosol] + ATP [cytosol] + Gly-Cys [extracellular] -> ADP [cytosol] + Phosphate [cytosol] + H+ [cytosol] + Gly-Cys [cytosol]
   Genes: 1227363_._6_._peg_._120 or 1227363_._6_._peg_._122 or 1227363_._6_._peg_._121 or (1227363_._6_._peg_._124 or 1227363_._6_._peg_._268 or 1227363_._6_._peg_._501)

37. oligopeptide-transporting ATPase, EC 3.6.3.23, 3.A.1.5.-
   H2O [cytosol] + ATP [cytosol] + Gly-Gln [extracellular] -> ADP [cytosol] + Phosphate [cytosol] + H+ [cytosol] + Gly-Gln [cytosol]
   Genes: 1227363_._6_._peg_._120 or 1227363_._6_._peg_._122 or 1227363_._6_._peg_._121 or (1227363_._6_._peg_._124 or 1227363_._6_._peg_._268 or 1227363_._6_._peg_._501)

38. allantoin transport in via proton symport
   H+ [extracellular] + Allantoin [extracellular] <-> H+ [cytosol] + Allantoin [cytosol]
   Genes: 1227363_._6_._peg_._659

39. D-alanine transport via proton symport, EC 2.A.3.1.-
   H+ [extracellular] + D-Alanine [extracellular] <-> H+ [cytosol] + D-Alanine [cytosol]
   Genes: (1227363_._6_._peg_._1434 or 1227363_._6_._peg_._610) or (1227363_._6_._peg_._1434 or 1227363_._6_._peg_._610)

40. cytosine transport in via proton symport
   H+ [extracellular] + Cytosine [extracellular] <-> H+ [cytosol] + Cytosine [cytosol]
   Genes: 1227363_._6_._peg_._659

41. Thiamine transporter
   H+ [extracellular] + Thiamin [extracellular] <-> H+ [cytosol] + Thiamin [cytosol]
   Genes: 1227363_._6_._peg_._659

42. L-lysine reversible transport via proton symport
   L-Lysine [extracellular] + H+ [extracellular] <-> L-Lysine [cytosol] + H+ [cytosol]
   Genes: 1227363_._6_._peg_._937

43. Gly-Try ABC transporters, EC 3.A.1.5.-
   H2O [cytosol] + ATP [cytosol] + Gly-Tyr [extracellular] -> ADP [cytosol] + Phosphate [cytosol] + H+ [cytosol] + Gly-Tyr [cytosol]
   Genes: 1227363_._6_._peg_._120 or 1227363_._6_._peg_._122 or 1227363_._6_._peg_._121 or (1227363_._6_._peg_._124 or 1227363_._6_._peg_._268 or 1227363_._6_._peg_._501)

44. ATP phosphohydrolase (ferric-ion-transporting), EC 3.6.3.30, 7.2.2.e
   H2O [cytosol] + ATP [cytosol] + fe3 [extracellular] -> ADP [cytosol] + Phosphate [cytosol] + H+ [cytosol] + fe3 [cytosol]

45. Proton sodium antiport
   H+ [cytosol] + Na+ [extracellular] <-> H+ [extracellular] + Na+ [cytosol]
   Genes: 1227363_._6_._peg_._168

46. manganese transport in via proton symport, EC 2.A.55.-.-
   Mn2+ [extracellular] + H+ [extracellular] -> Mn2+ [cytosol] + H+ [cytosol]
   Genes: 1227363_._6_._peg_._1233

47. cobalt transport in/out via permease (no H+)
   Co2+ [cytosol] <-> Co2+ [extracellular]
   Genes: 1227363_._6_._peg_._427

48. L-methionine S-oxide transport via ABC system
   H2O [cytosol] + ATP [cytosol] + L-Methionine S-oxide [extracellular] -> ADP [cytosol] + Phosphate [cytosol] + H+ [cytosol] + L-Methionine S-oxide [cytosol]
   Genes: 1227363_._6_._peg_._134 and 1227363_._6_._peg_._136

49. Mercury (Hg+2) ABC transporter
   H2O [cytosol] + ATP [cytosol] + Hg2+ [cytosol] -> ADP [cytosol] + Phosphate [cytosol] + H+ [cytosol] + Hg2+ [extracellular]
   Genes: 1227363_._6_._peg_._34 or 1227363_._6_._peg_._781 or 1227363_._6_._peg_._977

50. oligopeptide-transporting ATPase, EC 3.6.3.23, 3.A.1.5.-
   H2O [cytosol] + ATP [cytosol] + Ala-Leu [extracellular] -> ADP [cytosol] + Phosphate [cytosol] + H+ [cytosol] + Ala-Leu [cytosol]
   Genes: 1227363_._6_._peg_._120 or 1227363_._6_._peg_._122 or 1227363_._6_._peg_._121 or (1227363_._6_._peg_._124 or 1227363_._6_._peg_._268 or 1227363_._6_._peg_._501)

51. oligopeptide-transporting ATPase, EC 3.6.3.23
   H2O [cytosol] + ATP [cytosol] + gly-asp-L [extracellular] -> ADP [cytosol] + Phosphate [cytosol] + H+ [cytosol] + gly-asp-L [cytosol]
   Genes: 1227363_._6_._peg_._120 or 1227363_._6_._peg_._122 or 1227363_._6_._peg_._121 or (1227363_._6_._peg_._124 or 1227363_._6_._peg_._268 or 1227363_._6_._peg_._501)

52. Hypoxanthine ion-coupled transport
   H+ [extracellular] + HYXN [extracellular] <-> H+ [cytosol] + HYXN [cytosol]
   Genes: 1227363_._6_._peg_._283 or 1227363_._6_._peg_._398

53. Dipeptide transport via ABC system (gly-pro-L), EC 3.A.1.5.-
   H2O [cytosol] + ATP [cytosol] + gly-pro-L [extracellular] -> ADP [cytosol] + Phosphate [cytosol] + H+ [cytosol] + gly-pro-L [cytosol]
   Genes: 1227363_._6_._peg_._120 or 1227363_._6_._peg_._122 or 1227363_._6_._peg_._121 or (1227363_._6_._peg_._124 or 1227363_._6_._peg_._268 or 1227363_._6_._peg_._501)

54. Gly-Leu ABC transporters, EC 3.A.1.5.-
   H2O [cytosol] + ATP [cytosol] + Gly-Leu [extracellular] -> ADP [cytosol] + Phosphate [cytosol] + H+ [cytosol] + Gly-Leu [cytosol]
   Genes: 1227363_._6_._peg_._120 or 1227363_._6_._peg_._122 or 1227363_._6_._peg_._121 or (1227363_._6_._peg_._124 or 1227363_._6_._peg_._268 or 1227363_._6_._peg_._501)

55. Biotin ABC transporter
   H2O [cytosol] + ATP [cytosol] + BIOT [extracellular] -> ADP [cytosol] + Phosphate [cytosol] + H+ [cytosol] + BIOT [cytosol]
   Genes: 1227363_._6_._peg_._281

56. O2 transport via diffusion
   O2 [extracellular] <-> O2 [cytosol]

57. Dipeptide transport via ABC system (gly-glu)
   H2O [cytosol] + ATP [cytosol] + gly-glu-L [extracellular] -> ADP [cytosol] + Phosphate [cytosol] + H+ [cytosol] + gly-glu-L [cytosol]
   Genes: 1227363_._6_._peg_._120 or 1227363_._6_._peg_._122 or 1227363_._6_._peg_._121 or (1227363_._6_._peg_._124 or 1227363_._6_._peg_._268 or 1227363_._6_._peg_._501)

58. oligopeptide-transporting ATPase, EC 3.6.3.23, 3.A.1.5.-
   H2O [cytosol] + ATP [cytosol] + Ala-Gln [extracellular] -> ADP [cytosol] + Phosphate [cytosol] + H+ [cytosol] + Ala-Gln [cytosol]
   Genes: 1227363_._6_._peg_._120 or 1227363_._6_._peg_._122 or 1227363_._6_._peg_._121 or (1227363_._6_._peg_._124 or 1227363_._6_._peg_._268 or 1227363_._6_._peg_._501)

59. Uracil permease, EC 2.A.40.-.-
   H+ [extracellular] + Uracil [extracellular] <-> H+ [cytosol] + Uracil [cytosol]
   Genes: 1227363_._6_._peg_._659 or 1227363_._6_._peg_._529

60. Dipeptide transport via ABC system (met-ala), EC 3.A.1.5.-
   H2O [cytosol] + ATP [cytosol] + met-L-ala-L [extracellular] -> ADP [cytosol] + Phosphate [cytosol] + H+ [cytosol] + met-L-ala-L [cytosol]
   Genes: 1227363_._6_._peg_._120 or 1227363_._6_._peg_._122 or 1227363_._6_._peg_._121 or (1227363_._6_._peg_._124 or 1227363_._6_._peg_._268 or 1227363_._6_._peg_._501)

61. Dipeptide transport via ABC system (gly-asn), EC 3.A.1.5.-
   H2O [cytosol] + ATP [cytosol] + gly-asn-L [extracellular] -> ADP [cytosol] + Phosphate [cytosol] + H+ [cytosol] + gly-asn-L [cytosol]
   Genes: 1227363_._6_._peg_._120 or 1227363_._6_._peg_._122 or 1227363_._6_._peg_._121 or (1227363_._6_._peg_._124 or 1227363_._6_._peg_._268 or 1227363_._6_._peg_._501)

62. Potassium uptake, EC 1.A.1.-.-
   K+ [extracellular] <-> K+ [cytosol]
   Genes: 1227363_._6_._peg_._625

63. oligopeptide-transporting ATPase, EC 3.6.3.23, 3.A.1.5.-
   H2O [cytosol] + ATP [cytosol] + Ala-His [extracellular] -> ADP [cytosol] + Phosphate [cytosol] + H+ [cytosol] + Ala-His [cytosol]
   Genes: 1227363_._6_._peg_._120 or 1227363_._6_._peg_._122 or 1227363_._6_._peg_._121 or (1227363_._6_._peg_._124 or 1227363_._6_._peg_._268 or 1227363_._6_._peg_._501)

64. CO2 transporter via diffusion
   CO2 [extracellular] <-> CO2 [cytosol]

65. ATP-dependent permease AUS1
   Lanosterol [extracellular] -> Lanosterol [cytosol]

66. Heme transport via ABC system
   H2O [cytosol] + ATP [cytosol] + Heme [extracellular] -> ADP [cytosol] + Phosphate [cytosol] + Heme [cytosol] + H+ [cytosol]

67. Cobinamide transport via ABC system, EC 7.6.2.g
   H2O [cytosol] + ATP [cytosol] + Cobinamide [extracellular] -> ADP [cytosol] + Phosphate [cytosol] + H+ [cytosol] + Cobinamide [cytosol]

68. spermidine transport via ABC system, EC 3.6.3.31
   H2O [cytosol] + ATP [cytosol] + Spermidine [extracellular] -> ADP [cytosol] + Phosphate [cytosol] + H+ [cytosol] + Spermidine [cytosol]

69. folate transport via proton simport
   H+ [extracellular] + Folate [extracellular] -> H+ [cytosol] + Folate [cytosol]

70. L-tryptophan transport in via proton symport, EC 2.A.3.1.-
   L-Tryptophan [extracellular] + H+ [extracellular] -> L-Tryptophan [cytosol] + H+ [cytosol]

71. Dephospho-CoA transporter
   2 H+ [extracellular] + Dephospho-CoA [extracellular] -> 2 H+ [cytosol] + Dephospho-CoA [cytosol]

72. CoA transporter
   CoA [extracellular] -> CoA [cytosol]

73. nonpolar-amino-acid-transporting ATPase, EC 3.6.3.22
   H2O [cytosol] + ATP [cytosol] + L-Valine [extracellular] -> ADP [cytosol] + Phosphate [cytosol] + H+ [cytosol] + L-Valine [cytosol]

74. sulfate transport in via proton symport, EC 2.A.53.-.-
   Sulfate [extracellular] + H+ [extracellular] -> Sulfate [cytosol] + H+ [cytosol]

75. deoxyguanosine transport in via proton symport
   H+ [extracellular] + Deoxyguanosine [extracellular] -> H+ [cytosol] + Deoxyguanosine [cytosol]

76. nonpolar-amino-acid-transporting ATPase, EC 3.6.3.22
   H2O [cytosol] + ATP [cytosol] + L-Isoleucine [extracellular] -> ADP [cytosol] + Phosphate [cytosol] + H+ [cytosol] + L-Isoleucine [cytosol]

77. Octadecanoate transport via proton symport
   H+ [extracellular] + ocdca [extracellular] -> H+ [cytosol] + ocdca [cytosol]

78. calcium transport in/out via proton antiporter, EC 2.A.19.-.-
   Ca2+ [extracellular] + H+ [cytosol] -> Ca2+ [cytosol] + H+ [extracellular]

79. riboflavin transport in via proton symport
   H+ [extracellular] + Riboflavin [extracellular] -> H+ [cytosol] + Riboflavin [cytosol]

80. NADP transporter
   NADP [extracellular] -> NADP [cytosol]

81. Menaquinone transport
   Menaquinone 7 [extracellular] -> Menaquinone 7 [cytosol]

82. chlorideion transport out via diffusion
   Cl- [extracellular] -> Cl- [cytosol]

83. Guanosine ion-coupled transport
   H+ [extracellular] + Guanosine [extracellular] -> H+ [cytosol] + Guanosine [cytosol]

84. NADH dehydrogenase (demethylmenaquinone-8 & 2.8 protons), EC 1.6.5.3
   NAD [cytosol] + 2.8 H+ [extracellular] + 2-Demethylmenaquinol 8 [cytosol] -> NADH [cytosol] + 3.8 H+ [cytosol] + 2-Demethylmenaquinone 8 [cytosol]

85. 4-Hydroxybenzoate transport via proton symport
   H+ [extracellular] + 4-Hydroxybenzoate [extracellular] -> H+ [cytosol] + 4-Hydroxybenzoate [cytosol]

86. Copper transport via ABC system
   H2O [cytosol] + ATP [cytosol] + Cu2+ [extracellular] -> ADP [cytosol] + Phosphate [cytosol] + Cu2+ [cytosol] + H+ [cytosol]
   Genes: 1227363_._6_._peg_._34 or 1227363_._6_._peg_._781 or 1227363_._6_._peg_._977

87. Copper-transporting ATPase, EC 3.6.3.-, 3.6.3.4, 3.A.3.-.-
   H2O [cytosol] + ATP [cytosol] + Cu2+ [cytosol] -> ADP [cytosol] + Phosphate [cytosol] + Cu2+ [extracellular] + H+ [cytosol]
   Genes: 1227363_._6_._peg_._34 or 1227363_._6_._peg_._781 or 1227363_._6_._peg_._977

88. Mg2+-importing ATPase, EC 3.6.3.2, 7.2.2.m
   H2O [cytosol] + ATP [cytosol] + Mg [extracellular] -> ADP [cytosol] + Phosphate [cytosol] + H+ [cytosol] + Mg [cytosol]

89. magnesium transport in/out via permease (no H+), EC 1.A.35.-.-
   Mg [cytosol] <-> Mg [extracellular]
   Genes: 1227363_._6_._peg_._427

Genes: 1227363_._6_._peg_._134, 1227363_._6_._peg_._136, 1227363_._6_._peg_._34, 1227363_._6_._peg_._781, 1227363_._6_._peg_._977, 1227363_._6_._peg_._1434, 1227363_._6_._peg_._610, 1227363_._6_._peg_._120, 1227363_._6_._peg_._122, 1227363_._6_._peg_._121, 1227363_._6_._peg_._124, 1227363_._6_._peg_._268, 1227363_._6_._peg_._501, 1227363_._6_._peg_._1038, 1227363_._6_._peg_._1048, 1227363_._6_._peg_._159, 1227363_._6_._peg_._202, 1227363_._6_._peg_._205, 1227363_._6_._peg_._404, 1227363_._6_._peg_._1113, 1227363_._6_._peg_._1114, 1227363_._6_._peg_._1110, 1227363_._6_._peg_._1111, 1227363_._6_._peg_._1112, 1227363_._6_._peg_._1026, 1227363_._6_._peg_._563, 1227363_._6_._peg_._659, 1227363_._6_._peg_._974, 1227363_._6_._peg_._975, 1227363_._6_._peg_._976, 1227363_._6_._peg_._937, 1227363_._6_._peg_._168, 1227363_._6_._peg_._1233, 1227363_._6_._peg_._427, 1227363_._6_._peg_._524, 1227363_._6_._peg_._283, 1227363_._6_._peg_._398, 1227363_._6_._peg_._281, 1227363_._6_._peg_._529, 1227363_._6_._peg_._625, 1227363_._6_._peg_._1000

Subsystem: Transport